# Cardiolipin Biosynthesis CL(16:0/i-18:0/18:2(9Z,11Z)/18:2(9Z,11Z)) (SMP0208910)

Organism: Homo sapiens
Category: Metabolite Pathway / Metabolic

## Summary
Cardiolipin (CL) is an important component of the inner mitochondrial membrane where it constitutes about 20% of the total lipid composition. It is essential for the optimal function of numerous enzymes that are involved in mitochondrial energy metabolism (Wikipedia). Cardiolipin biosynthesis occurs mainly in the mitochondria, but there also exists an alternative synthesis route for CDP-diacylglycerol that takes place in the endoplasmic reticulum. This second route may supplement this pathway. All membrane-localized enzymes are coloured dark green in the image. First, dihydroxyacetone phosphate (or glycerone phosphate) from glycolysis is used by the cytosolic enzyme glycerol-3-phosphate dehydrogenase [NAD(+)] to synthesize sn-glycerol 3-phosphate. Second, the mitochondrial outer membrane enzyme glycerol-3-phosphate acyltransferase esterifies an acyl-group to the sn-1 position of sn-glycerol 3-phosphate to form 1-acyl-sn-glycerol 3-phosphate (lysophosphatidic acid or LPA). Third, the enzyme 1-acyl-sn-glycerol-3-phosphate acyltransferase converts LPA into phosphatidic acid (PA or 1,2-diacyl-sn-glycerol 3-phosphate) by esterifying an acyl-group to the sn-2 position of the glycerol backbone. PA is then transferred to the inner mitochondrial membrane to continue cardiolipin synthesis. Fourth, magnesium-dependent phosphatidate cytidylyltransferase catalyzes the conversion of PA into CDP-diacylglycerol. Fifth, CDP-diacylglycerol--glycerol-3-phosphate 3-phosphatidyltransferase synthesizes phosphatidylglycerophosphate (PGP). Sixth, phosphatidylglycerophosphatase and protein-tyrosine phosphatase dephosphorylates PGP to form phosphatidylglycerol (PG). Last, cardiolipin synthase catalyzes the synthesis of cardiolipin by transferring a phosphatidyl group from a second CDP-diacylglycerol to PG. It requires a divalent metal cation cofactor.

## Proteins
Glycerol-3-phosphate dehydrogenase [NAD(+)], cytoplasmic (GPD1, P21695); 1-Acyl-sn-glycerol-3-phosphate acyltransferase epsilon (AGPAT5, Q9NUQ2); Phosphatidate cytidylyltransferase 2 (CDS2, O95674); CDP-diacylglycerol--glycerol-3-phosphate 3-phosphatidyltransferase, mitochondrial (PGS1, Q32NB8); Phosphatidylglycerophosphatase and protein-tyrosine phosphatase 1 (PTPMT1, Q8WUK0); Cardiolipin synthase (CRLS1, Q9UJA2); Glycerol-3-phosphate acyltransferase

## Genes in the diagram
GPAM

## Metabolites
CDP-DG(18:2(9Z,11Z)/18:2(9Z,11Z)); Coenzyme A; Cytidine monophosphate; Cytidine triphosphate; Dihydroxyacetone phosphate; Glycerol 3-phosphate; Hydrogen Ion; Isooctadecanoyl-CoA; LysoPA(16:0/0:0); NAD; NADH; PG(16:0/16:0); Phosphate; Pyrophosphate; Water

## Reactions among these elements
1. Dihydroxyacetone phosphate + NADH => Glycerol 3-phosphate + NAD; enzyme: Glycerol-3-phosphate dehydrogenase [NAD(+)], cytoplasmic (GPD1)

## References
PMID 16678169, PMID 21173190, PMID 22409430, PMID 16460752, PMID 24549054, PMID 7772607, PMID 14702039, PMID 17974005